Fructose and mannose metabolism in Spiroplasma litorale
Subsystem of KBase model GCF_001267155.1, a genome-scale metabolic model of Spiroplasma litorale. It holds 3 reactions and 6 genes.
The model file names no subsystems; reactions are grouped by the subsystem or pathway that their identifiers have in BiGG, VMH, KEGG or MetaCyc, so a group may be only a fragment of its pathway.

1. ATP:D-fructose-1-phosphate 6-phosphotransferase, EC 2.7.1.56
   ATP + D-fructose-1-phosphate ⇌ ADP + H+ + D-fructose-1,6-bisphosphate  (cytosol)
   Genes: SLITO_RS03300 and SLITO_RS02030

2. D-sorbitol-6-phosphate:NAD 2-oxidoreductase, EC 1.1.1.140
   NAD + Sorbitol 6-phosphate ⇌ NADH + H+ + D-fructose-6-phosphate  (cytosol)
   Genes: SLITO_RS03500

3. D-Fructose 1-phosphate D-glyceraldehyde-3-phosphate-lyase, EC 4.1.2.13
   D-fructose-1-phosphate ⇌ Glycerone-phosphate + D-Glyceraldehyde  (cytosol)
   Genes: SLITO_RS03315 and SLITO_RS05485 and SLITO_RS03605